NT5019 (franciscozorrilla/melanie_screen_GEMs), a genome-scale metabolic model of an organism or community that the file does not name: subsystems with one or two reactions
The model file names no subsystems; reactions are grouped by the subsystem or pathway that their identifiers have in BiGG, VMH, KEGG or MetaCyc, so a group may be only a fragment of its pathway.

Ubiquinone and other terpenoid-quinone biosynthesis
1. 2 succinyl 6 hydroxy 2 4 cyclohexadiene 1 carboxylate synthase (2S6HCCi), EC 2.2.1.9, 2.5.1.64, 4.1.1.71
   2-Oxoglutarate + H+ + Isochorismate -> 2-Succinyl-6-hydroxy-2,4-cyclohexadiene-1-carboxylate + CO2 + Pyruvate  (cytosol)
   Genes: NZ_CP085932_1_1283

PHAs Metabolism
1. 3 Hydroxyacyl ACPCoA Transacylase (3HAACOAT120)
   (R)-3-Hydroxydodecanoyl-[acyl-carrier protein] + CoA <-> Acyl carrier protein + (R)-3-Hydroxydodecanoyl-CoA  (cytosol)
2. R  Hydroxyacyl CoANADP oxidoreductase (RHACOAR120)
   3-Oxododecanoyl-CoA + H+ + NADPH <-> NADP+ + (R)-3-Hydroxydodecanoyl-CoA  (cytosol)

Benzoate degradation
1. 3-oxoadipyl-CoA thiolase (3OXCOAT), EC 2.3.1.174
   CoA + 3-Oxoadipyl-CoA -> Acetyl-CoA + Succinyl-CoA  (cytosol)

Pentose and glucuronate interconversions
1. Alpha-N-arabinofuranosidase (ABFA)
   2 H2O + Alpha-L-Arabinan (3 subunits) -> 3 L-Arabinose  (extracellular space)
   Genes: NZ_CP085932_1_737

Aminosugars metabolism
1. Phosphoacetylglucosamine mutase (ACGAMPM), EC 5.4.2.3
   N-Acetyl-D-glucosamine 6-phosphate <-> N-Acetyl-D-glucosamine 1-phosphate  (cytosol)

Fatty Acid Degradation
1. Acyl-CoA dehydrogenase (butanoyl-CoA) (ACOAD1), EC 1.3.99.2
   Crotonoyl-CoA + H+ + NADH -> Butanoyl-CoA + NAD+  (cytosol)
   Genes: NZ_CP085932_1_1136
2. Acyl-CoA dehydrogenase (hexanoyl-CoA) (ACOAD2), EC 1.3.1.44
   H+ + Trans-Hex-2-enoyl-CoA + NADH -> Hexanoyl-CoA (n-C6:0CoA) + NAD+  (cytosol)
   Genes: NZ_CP085932_1_1136

Propanoate metabolism
1. Acetyl-CoA synthase (propionate) (ACS2), EC 6.2.1.17
   ATP + CoA + Propionate (n-C3:0) -> AMP + Propanoyl-CoA + Diphosphate  (cytosol)
   Genes: NZ_CP085932_1_162
2. Propionyl-CoA carboxylase (PPCOAC), EC 6.4.1.3
   ATP + Bicarbonate + Propanoyl-CoA -> ADP + H+ + (S)-Methylmalonyl-CoA + Phosphate  (cytosol)
   Genes: NZ_CP085932_1_1849 or NZ_CP085932_1_2229 or (NZ_CP085932_1_2229 and NZ_CP085932_1_2231)

Nucleotides
1. Adenylate kinase (d form) (ADKd)
   DAMP + DATP <-> 2 DADP  (cytosol)
   Genes: NZ_CP085932_1_57
2. Sulfate adenylyltransferase (SADT), EC 2.7.7.4
   ATP + H+ + Sulfate -> Adenosine 5'-phosphosulfate + Diphosphate  (cytosol)
   Genes: NZ_CP085932_1_2302

Coenzymes and prosthetic groups
1. 4 amino 5 hydroxymethyl 2 methylpyrimidine synthetase (AHMMPS_1)
   5-amino-1-(5-phospho-D-ribosyl)imidazole + H2O -> 4-Amino-5-hydroxymethyl-2-methylpyrimidine + Glycolaldehyde + 0.5 O2 + Phosphate  (cytosol)
   Genes: NZ_CP085932_1_1713

Purine metabolism (De novo)
1. Phosphoribosylaminoimidazole carboxylase  ATP dependent (AIRC1)
   5-amino-1-(5-phospho-D-ribosyl)imidazole + ATP + CO2 + H2O -> 5-amino-1-(5-phospho-D-ribosyl)imidazole-4-carboxylate + ADP + 2 H+ + Phosphate  (cytosol)
   Genes: NZ_CP085932_1_475

IMP Biosynthesis
1. Phosphoribosylaminoimidazole carboxylase (AIRCr), EC 4.1.1.21
   5-amino-1-(5-phospho-D-ribosyl)imidazole + CO2 <-> 5-amino-1-(5-phospho-D-ribosyl)imidazole-4-carboxylate + H+  (cytosol)
   Genes: NZ_CP085932_1_475

Phenylalanine, tyrosine and tryptophan biosynthesis
1. Anthranilate synthase 2 (ANS2), EC 4.1.3.27
   Chorismate + Ammonium -> Anthranilate + H+ + H2O + Pyruvate  (cytosol)
   Genes: NZ_CP085932_1_2461 and NZ_CP085932_1_2462

Sulfur metabolism
1. Adenosine 5'-phosphosulfate reductase; (APSR), EC 1.8.4.10
   Adenosine 5'-phosphosulfate + Reduced thioredoxin -> AMP + 2 H+ + Sulfite + Oxidized thioredoxin  (cytosol)
   Genes: NZ_CP085932_1_2250
2. Sulfite reductase (NADPH2) (SULRi), EC 1.8.1.2
   5 H+ + 3 NADPH + Sulfite -> 3 H2O + Hydrogen sulfide + 3 NADP+  (cytosol)

ATP-driven transport
1. L-arginine transport via ABC system (ARGabc), EC 3.6.3.21
   ATP [cytosol] + H2O [cytosol] + L-Arginine [extracellular space] -> ADP [cytosol] + L-Arginine [cytosol] + H+ [cytosol] + Phosphate [cytosol]
   Genes: NZ_CP085932_1_1593 or NZ_CP085932_1_2115
2. L-lysine transport via ABC system (LYSabc), EC 3.6.3.21
   ATP [cytosol] + H2O [cytosol] + L-Lysine [extracellular space] -> ADP [cytosol] + H+ [cytosol] + L-Lysine [cytosol] + Phosphate [cytosol]
   Genes: NZ_CP085932_1_2115

Alternate Carbon and Nitrogen source, Amines and Polyamines Metabolism
1. Betaine-aldehyde dehydrogenase (BETALDHy), EC 1.2.1.8
   Betaine aldehyde + H2O + NADP+ -> Glycine betaine + 2 H+ + NADPH  (cytosol)
2. CHOLINE-SULFATASE-RXN (CHOLSH), EC 3.1.6.6
   H2O + Choline sulfate -> Choline + H+ + Sulfate  (cytosol)

Starch and sucrose metabolism
1. Beta-glucosidase (BGLA), EC 3.2.1.74
   H2O + Cellobiose -> 2 D-Glucose  (cytosol)
   Genes: NZ_CP085932_1_264 or NZ_CP085932_1_526
2. Alpha glucosidase (MALT), EC 3.2.1.20
   H2O + Maltose -> 2 D-Glucose  (cytosol)
   Genes: NZ_CP085932_1_721 or NZ_CP085932_1_802

Cellulose Metabolism
1. Cellobiose phosphorylase (CEPA), EC 2.4.1.20
   Phosphate + Cellobiose <-> D-Glucose 1-phosphate + D-Glucose  (cytosol)
   Genes: NZ_CP085932_1_2629

Other Amino Acid Metabolism
1. Choline dehydrogenase (CHOLD), EC 1.1.1.1
   Choline + NAD+ -> Betaine aldehyde + H+ + NADH  (cytosol)
   Genes: NZ_CP085933_1_125

Lysine biosynthesis
1. Dihydrodipicolinate reductase (NADH) reversible (DHDPRx_r), EC 1.3.1.26
   2,3-Dihydrodipicolinate + H+ + NADH <-> NAD+ + 2,3,4,5-Tetrahydrodipicolinate  (cytosol)
   Genes: NZ_CP085932_1_404

Folate biosynthesis
1. Dihydroneopterin aldolase (DHNPA_1)
   Dihydroneopterin -> Glycolaldehyde + 2 Amino 4 hydroxy 6 hydroxymethyl 7 8 dihydropteridine  (cytosol)
   Genes: NZ_CP085932_1_2682
2. PABB, EC 2.6.1.85
   Chorismate + Ammonium -> 4-amino-4-deoxychorismate + H2O  (cytosol)
   Genes: NZ_CP085932_1_1262

UTP/CTP de novo Synthesis
1. DHORD3, EC 1.3.3.1
   (S)-Dihydroorotate + Menaquinone 6 <-> Orotate + Menaquinol 6  (cytosol)

Phenylacetyl-CoA pathway
1. 1,2-Dihydroxy-1,2-dihydrophenylacetyl-CoA Hydratase/Isomerase/Ketothiolase complex (DHPACCOAHIT)
   CoA + 2 H2O + 1,2-Dihydroxy-1,2-dihydrophenylacetyl-CoA -> (3S)-3-Hydroxyadipyl-CoA + Acetyl-CoA + H+ + H2  (cytosol)

Riboflavin metabolism
1. GTP cyclohydrolase II (GTPCII)
   GTP + 3 H2O -> Formate + 2 H+ + Diphosphate + 2 5 Diamino 6 hydroxy 4 5 phosphoribosylamino pyrimidine  (cytosol)
   Genes: NZ_CP085932_1_2
2. Diaminohydroxyphosphoribosylaminopyrimidine deaminase (DHPPDA)
   H+ + H2O + 2 5 Diamino 6 hydroxy 4 5 phosphoribosylamino pyrimidine -> 5-Amino-6-(5'-phosphoribosylamino)uracil + Ammonium  (cytosol)
   Genes: NZ_CP085932_1_606

Fatty acid activation
1. Fatty acid  CoA ligase  hexadecanoate (FACOAL160), EC 6.2.1.3
   ATP + CoA + Hexadecanoate (n-C16:0) -> AMP + Palmitoyl-CoA (n-C16:0CoA) + Diphosphate  (cytosol)
   Genes: NZ_CP085932_1_228

Phosphate and sulfur
1. FmnRD dependent monooxygenase  methanesulfonate (FDMO_1)
   Methanesulfonate + O2 + Flavin mononucleotide reduced -> Formaldehyde + FMN + H+ + H2O + Sulfite  (cytosol)

Iron uptake and metabolism
1. Flavodoxin reductase (NADPH) (FLDR2)
   2 Flavodoxin semi oxidized + NADPH -> 2 Flavodoxin reduced + H+ + NADP+  (cytosol)
   Genes: NZ_CP085932_1_842

Membrane bioenergetics
1. FMN reductase  NADPH dependent (FMNRy)
   FMN + H+ + NADPH -> NADP+ + Flavin mononucleotide reduced  (cytosol)
   Genes: NZ_CP085932_1_130

Central Metabolism
1. Fumarate reductase / succinate dehydrogenase (irreversible) (periplasmic, membrane potential dissipating) (FRD2rpp)
   Menaquinone 8 [cytosol] + Succinate [cytosol] + 2 H+ [periplasm] -> Fumarate [cytosol] + 2 H+ [cytosol] + Menaquinol 8 [cytosol]
   Genes: NZ_CP085932_1_421 and NZ_CP085932_1_422 and NZ_CP085932_1_423
2. Pyruvate,phosphate dikinase. (PPDK), EC 2.7.9.1
   ATP + Phosphate + Pyruvate -> AMP + H+ + Phosphoenolpyruvate + Diphosphate  (cytosol)
   Genes: NZ_CP085932_1_2342

Glycolysis
1. GADktpp, EC 1.1.99.3
   FAD [cytosol] + D-Gluconate [periplasm] <-> FADH2 [cytosol] + 2-Dehydro-D-gluconate [periplasm]

Galactose metabolism
1. Galactose 1 phosphate uridylyltransferase (GALT), EC 2.7.7.64
   Alpha-D-Galactose 1-phosphate + H+ + UTP <-> Diphosphate + UDPgalactose  (cytosol)
2. Raffinose galactohydrolase (RAFGH), EC 3.2.1.22
   H2O + Raffinose -> D-Galactose + Sucrose  (cytosol)
   Genes: NZ_CP085932_1_168

Glucan Metabolism
1. Glucan hydrolysis by beta-1,4- and beta-1,3 glucosidase (GLS)
   3 H2O + Beta-1,3/1,4-glucan (Barley, n=4, Glc beta1->3,4 Glc) -> 4 D-Glucose  (cytosol)
   Genes: NZ_CP085932_1_264 or NZ_CP085932_1_526
2. Glucan hydrolysis by beta-1,4- and beta-1,3 glucosidase (GLS2)
   5 H2O + Beta-1,3/1,4-glucan (Barley, n=6, Glc beta1->3,4 Glc) -> 6 D-Glucose  (cytosol)
   Genes: NZ_CP085932_1_264 or NZ_CP085932_1_526

Glyoxylate Metabolism
1. Glyoxalate carboligase (GLXCL), EC 4.1.1.47
   2 Glyoxylate + H+ -> 2-Hydroxy-3-oxopropanoate + CO2  (cytosol)
   Genes: NZ_CP085932_1_1425 and NZ_CP085932_1_1426
2. Glycerate kinase (GLYCK), EC 2.7.1.31
   ATP + (R)-Glycerate -> 3-Phospho-D-glycerate + ADP + H+  (cytosol)
   Genes: NZ_CP085932_1_1119

Glyoxylate and dicarboxylate metabolism
1. Glyoxylate oxidase (GLXO1)
   Glyoxylate + H2O + NAD+ -> 2 H+ + NADH + Oxalate  (cytosol)

Glycogen Metabolism
1. Glycogen hydrolysis by samylases (GLYCOe)
   1124 H2O + Glycogen (n=1500 repeat units) (glc alpha 1,4/6 glc) -> 750 D-Glucose + 375 Maltose  (extracellular space)
   Genes: NZ_CP085932_1_724

Glutathione metabolism
1. Glutathione peridoxase (GTHPi), EC 1.11.1.9
   2 Reduced glutathione + Hydrogen peroxide -> Oxidized glutathione + 2 H2O  (cytosol)
   Genes: NZ_CP085932_1_1319

Butanoate metabolism
1. HCO3 equilibration reaction (HCO3E), EC 4.2.1.1
   CO2 + H2O <-> H+ + Bicarbonate  (cytosol)
   Genes: NZ_CP085932_1_1486 (can also be spontaneous)

Fatty acid elongation
1. B-ketoacyl synthetase (palmitate, n-C16:0) (KAS8), EC 2.3.1.85
   Acetyl-CoA + 20 H+ + 7 Malonyl-CoA + 14 NADPH -> 7 CO2 + 8 CoA + 6 H2O + Hexadecanoate (n-C16:0) + 14 NADP+  (cytosol)
   Genes: NZ_CP085932_1_484 or (NZ_CP085932_1_1447 and NZ_CP085932_1_484)

Laminarine Metabolism
1. Laminaribiase (LMN2)
   H2O + Laminaribiose -> 2 D-Glucose  (cytosol)
   Genes: NZ_CP085932_1_264 or NZ_CP085932_1_526

Inositol phosphate metabolism
1. Myo Inositol 1 phosphate synthase (MI1PS), EC 5.5.1.4
   D-Glucose 6-phosphate -> 1D-myo-Inositol 1-phosphate  (cytosol)
   Genes: NZ_CP085932_1_148

Oxidoreduction of electron transfer metabolites
1. NADH dehydrogenase (ubiquinone-8 & 3.5 protons) (NADH6), EC 1.6.5.3
   4.5 H+ [cytosol] + NADH [cytosol] + Ubiquinone-8 [cytosol] -> NAD+ [cytosol] + Ubiquinol-8 [cytosol] + 3.5 H+ [extracellular space]
   Genes: NZ_CP085932_1_2382
2. Succinyl-coA reductase (NADPH) (SSCOARy), EC 1.2.1.76
   H+ + NADPH + Succinyl-CoA <-> CoA + NADP+ + Succinic semialdehyde  (cytosol)

Respiratory chain
1. NDH 1 (NDH_1)
   3 H+ [cytosol] + NADPH [cytosol] + Menaquinone 6 [cytosol] -> NADP+ [cytosol] + 2 H+ [extracellular space] + Menaquinol 6 [cytosol]
   Genes: NZ_CP085932_1_2382

Biomass and maintenance functions
1. Nucleoside-triphosphatase (ATP) (NTP1), EC 3.6.4.9
   ATP + H2O -> ADP + H+ + Phosphate  (cytosol)
   Genes: NZ_CP085932_1_1220 or NZ_CP085932_1_1228 or NZ_CP085932_1_499 or NZ_CP085932_1_774
2. ATP maintenance requirement (ATPM), EC 3.6.1.15, 3.6.1.3, 3.6.1.5
   ATP + H2O -> ADP + H+ + Phosphate  (cytosol)
   Genes: none (spontaneous)

Arabinogalactan biosynthesis
1. Rhamnosyltransferase (LPS O16 antigen biosynthesis) (O16RHAT)
   DTDP-L-rhamnose + Undecaprenyl diphospho N-acetyl-glucosamine -> DTDP + H+ + Rhamanosyl-N-acetylglucosamyl-undecaprenyl diphosphate  (cytosol)
   Genes: NZ_CP085932_1_2107

ORN transport
1. Ornithine transport via ABC system (ORNabc), EC 3.6.3.21
   ATP [cytosol] + H2O [cytosol] + Ornithine [extracellular space] -> ADP [cytosol] + H+ [cytosol] + Ornithine [cytosol] + Phosphate [cytosol]
   Genes: NZ_CP085932_1_1029 or NZ_CP085932_1_2115

Photorespiration/Glyoxylate Degredation
1. Oxalate decarboxylase (OXADC), EC 4.1.1.2
   H+ + Oxalate -> CO2 + Formate  (cytosol)
   Genes: NZ_CP085932_1_1494

Aromatic Acid Breakdown
1. Phenylacetic acid transport via outer membrane porin (PACt1)
   Phenylacetic acid [extracellular space] <-> Phenylacetic acid [periplasm]
   Genes: NZ_CP085932_1_1939

TCA cycle
1. Pyruvate carboxylase (PC), EC 6.4.1.1
   ATP + Bicarbonate + Pyruvate -> ADP + H+ + Oxaloacetate + Phosphate  (cytosol)
   Genes: NZ_CP085932_1_1334 or NZ_CP085932_1_2231

Phenylalanine metabolism
1. Phenylacetyl-CoA oxygenase/reductase (PHACOAOR)
   H2 + O2 + Phenylacetyl-CoA -> 1,2-Dihydroxy-1,2-dihydrophenylacetyl-CoA  (cytosol)
   Genes: NZ_CP085932_1_1792

Vitamin B6 metabolism
1. Pyridoxine oxidase (PYDXNO), EC 1.4.3.5
   O2 + Pyridoxine -> Hydrogen peroxide + Pyridoxal  (cytosol)
   Genes: NZ_CP085932_1_62

Secondary transporters
1. D sorbitol transport in via proton symport (SBTt2)
   H+ [extracellular space] + D-Sorbitol [extracellular space] -> H+ [cytosol] + D-Sorbitol [cytosol]
   Genes: NZ_CP085932_1_272

Cofactor Metabolism
1. SHCHCS
   Isochorismate + Succinic semialdehyde -> 2-Succinyl-6-hydroxy-2,4-cyclohexadiene-1-carboxylate + Pyruvate  (cytosol)

Glycogen and sucrose metabolism
1. Sucrose phosphate synthase (SPS), EC 2.4.1.14
   D-Fructose 6-phosphate + UDPglucose -> H+ + Sucrose 6-phosphate + UDP  (cytosol)
   Genes: NZ_CP085932_1_667

Lipopolysaccharide biosynthesis
1. DTDP-4-dehydrorhamnose reductase (TDPDRRr), EC 1.1.1.133
   DTDP-L-rhamnose + NADP+ <-> DTDP-4-dehydro-6-deoxy-L-mannose + H+ + NADPH  (cytosol)
   Genes: NZ_CP085932_1_1343

Cofactor and Prosthetic Group Metabolism
1. Hydrogen peroxide reductase (thioredoxin) (THIORDXi), EC 1.11.1.16
   Hydrogen peroxide + Reduced thioredoxin -> 2 H2O + Oxidized thioredoxin  (cytosol)
   Genes: NZ_CP085932_1_1319 or NZ_CP085932_1_1492 or NZ_CP085932_1_928 or (NZ_CP085932_1_1148 and NZ_CP085932_1_1492) or (NZ_CP085932_1_1492 and NZ_CP085932_1_2734)

Glycine, serine, alanine, and threonine metabolism
1. L-allo-Threonine Aldolase (THRA2i), EC 4.1.2.5
   L-Allo-threonine -> Acetaldehyde + Glycine  (cytosol)
   Genes: NZ_CP085932_1_2310
2. Threonine aldolase (THRAi), EC 4.1.2.5
   L-Threonine -> Acetaldehyde + Glycine  (cytosol)
   Genes: NZ_CP085932_1_2310 or NZ_CP085934_1_23

Thiamine metabolism
1. Thiaminase (TMN), EC 3.5.99.2
   H2O + Thiamin -> 4-Amino-5-hydroxymethyl-2-methylpyrimidine + 4-Methyl-5-(2-hydroxyethyl)-thiazole + H+  (cytosol)

Aminosugar metabolism
1. UDP-N-acetyl-D-glucosamine 2-epimerase (Hydrolysis) (UAG2EMA), EC 5.1.3.7
   H2O + UDP-N-acetyl-D-glucosamine -> N-Acetyl-D-mannosamine + H+ + UDP  (cytosol)
   Genes: NZ_CP085933_1_131

Transport, ABC system
1. Urea transport via ABC system (periplasm) (UREAabcpp)
   ATP [cytosol] + H2O [cytosol] + Urea [periplasm] -> ADP [cytosol] + H+ [cytosol] + Phosphate [cytosol] + Urea [cytosol]
   Genes: NZ_CP085932_1_1936

Nucleotide interconversion
1. TMDSf, EC 2.1.1.45
   DUMP + Reduced FMN + 5,10-Methylenetetrahydrofolate -> DTMP + FMN + 5,6,7,8-Tetrahydrofolate  (cytosol)